One subsystem of blankName (saracardoso/Metabolic_Models), a genome-scale metabolic model of Homo sapiens: 75 reactions and 53 genes.

1. MAR02472, EC 1.14.19.-
   H+ + linolenoyl-CoA + NADPH + O2 -> (6Z,9Z,12Z,15Z)-octadecatetraenoyl-CoA + 2 H2O + NADP+  (cytosol)
   Genes: FADS2 or FADS1 or FADS3 Closed in the default model.

2. MAR02475, EC 2.3.1.199
   (6Z,9Z,12Z,15Z)-octadecatetraenoyl-CoA + H+ + malonyl-CoA -> 3-keto-eicosa-8,11,14,17-all-cis-tetraenoyl-CoA + CO2 + CoA  (cytosol)
   Genes: ELOVL5 or ELOVL1 or ELOVL4 or ELOVL3 or ELOVL7 or ELOVL6 or ELOVL2
   Evidence: PMID 10970790, 10970790
   MetaNetX MNXR103792

3. MAR02478, EC 1.1.1.330
   3-keto-eicosa-8,11,14,17-all-cis-tetraenoyl-CoA + H+ + NADPH -> 3(S)-hydroxy-all-cis-8,11,14,17-eicosatetraenoyl-CoA + NADP+  (cytosol)
   Genes: HSD17B12
   Evidence: PMID 10970790, 10970790
   MetaNetX MNXR103794

4. MAR02480, EC 4.2.1.134
   3(S)-hydroxy-all-cis-8,11,14,17-eicosatetraenoyl-CoA -> eicosa-(2E,8Z,11Z,14Z,17Z)-pentaenoyl-CoA + H2O  (cytosol)
   Genes: HACD3 or HIGD2A or HACD1 or HACD4 or HACD2
   Evidence: PMID 10970790, 10970790
   MetaNetX MNXR103795

5. MAR02482, EC 1.3.1.93
   eicosa-(2E,8Z,11Z,14Z,17Z)-pentaenoyl-CoA + H+ + NADPH -> (8Z,11Z,14Z,17Z)-eicosatetraenoyl-CoA + NADP+  (cytosol)
   Genes: TECR or TECRL
   Evidence: PMID 10970790, 10970790
   MetaNetX MNXR103790

6. MAR02484, EC 1.14.19.-
   (8Z,11Z,14Z,17Z)-eicosatetraenoyl-CoA + H+ + NADPH + O2 -> (5Z,8Z,11Z,14Z,17Z)-eicosapentaenoyl-CoA + 2 H2O + NADP+  (cytosol)
   Genes: FADS2 or FADS1 or FADS3 Closed in the default model.

7. MAR02486, EC 2.3.1.199
   (5Z,8Z,11Z,14Z,17Z)-eicosapentaenoyl-CoA + H+ + malonyl-CoA -> 3-oxo-docosa-7,10,13,16,19-all-cis-pentaenoyl-CoA + CO2 + CoA  (cytosol)
   Genes: ELOVL5 or ELOVL1 or ELOVL4 or ELOVL3 or ELOVL7 or ELOVL6 or ELOVL2
   Evidence: PMID 10970790, 10970790
   MetaNetX MNXR103797

8. MAR02489, EC 1.1.1.330
   3-oxo-docosa-7,10,13,16,19-all-cis-pentaenoyl-CoA + H+ + NADPH -> 3(S)-hydroxy-docosa-7,10,13,16,19-all-cis-pentaenoyl-CoA + NADP+  (cytosol)
   Genes: HSD17B12
   Evidence: PMID 10970790, 10970790
   MetaNetX MNXR103798

9. MAR02491, EC 4.2.1.134
   3(S)-hydroxy-docosa-7,10,13,16,19-all-cis-pentaenoyl-CoA -> 2-trans-7,10,13,16,19-all-cis-docosahexaenoyl-CoA + H2O  (cytosol)
   Genes: HACD3 or HIGD2A or HACD1 or HACD4 or HACD2
   Evidence: PMID 10970790, 10970790
   MetaNetX MNXR103799

10. MAR02493, EC 1.3.1.93
   2-trans-7,10,13,16,19-all-cis-docosahexaenoyl-CoA + H+ + NADPH -> (7Z,10Z,13Z,16Z,19Z)-docosapentaenoyl-CoA + NADP+  (cytosol)
   Genes: TECR or TECRL
   Evidence: PMID 10970790, 10970790
   MetaNetX MNXR103796

11. MAR02495
   (7Z,10Z,13Z,16Z,19Z)-docosapentaenoyl-CoA + H+ + NADPH + O2 -> (4Z,7Z,10Z,13Z,16Z,19Z)-docosahexaenoyl-CoA + 2 H2O + NADP+  (cytosol) Closed in the default model.

12. MAR02497, EC 2.3.1.199
   (7Z,10Z,13Z,16Z,19Z)-docosapentaenoyl-CoA + H+ + malonyl-CoA -> 3-oxo-tetracosa-9,12,15,18,21-all-cis-pentaenoyl-CoA + CO2 + CoA  (cytosol)
   Genes: ELOVL5 or ELOVL1 or ELOVL4 or ELOVL3 or ELOVL7 or ELOVL6 or ELOVL2
   Evidence: PMID 10970790, 10970790
   MetaNetX MNXR103801

13. MAR02499, EC 1.1.1.330
   3-oxo-tetracosa-9,12,15,18,21-all-cis-pentaenoyl-CoA + H+ + NADPH -> 3(S)-hydroxy-tetracosa-9,12,15,18,21-all-cis-pentaenoyl-CoA + NADP+  (cytosol)
   Genes: HSD17B12
   Evidence: PMID 10970790, 10970790
   MetaNetX MNXR103802

14. MAR02501, EC 4.2.1.134
   3(S)-hydroxy-tetracosa-9,12,15,18,21-all-cis-pentaenoyl-CoA -> 2-trans-9,12,15,18,21-all-cis-tetracosahexaenoyl-CoA + H2O  (cytosol)
   Genes: HACD3 or HIGD2A or HACD1 or HACD4 or HACD2
   Evidence: PMID 10970790, 10970790
   MetaNetX MNXR103803

15. MAR02503, EC 1.3.1.93
   2-trans-9,12,15,18,21-all-cis-tetracosahexaenoyl-CoA + H+ + NADPH -> (9Z,12Z,15Z,18Z,21Z)-tetracosapentaenoyl-CoA + NADP+  (cytosol)
   Genes: TECR or TECRL
   Evidence: PMID 10970790, 10970790
   MetaNetX MNXR103800

16. MAR02505, EC 1.14.19.3
   (9Z,12Z,15Z,18Z,21Z)-tetracosapentaenoyl-CoA + H+ + NADH + O2 -> (6Z,9Z,12Z,15Z,18Z,21Z)-tetracosahexaenoyl-CoA + 2 H2O + NAD+  (cytosol)
   Genes: FADS2 or FADS1 or FADS3 Closed in the default model.

17. MAR02515, EC 2.3.1.199
   (8Z,11Z,14Z,17Z)-eicosatetraenoyl-CoA + H+ + malonyl-CoA -> 3-oxo-docosa-10,13,16,19-all-cis-tetraenoyl-CoA + CO2 + CoA  (cytosol)
   Genes: ELOVL5 or ELOVL1 or ELOVL4 or ELOVL3 or ELOVL7 or ELOVL6 or ELOVL2
   Evidence: PMID 10970790, 10970790
   MetaNetX MNXR103821

18. MAR02516, EC 1.1.1.330
   3-oxo-docosa-10,13,16,19-all-cis-tetraenoyl-CoA + H+ + NADPH -> 3(S)-hydroxy-docosa-10,13,16,19-all-cis-tetraenoyl-CoA + NADP+  (cytosol)
   Genes: HSD17B12
   Evidence: PMID 10970790, 10970790
   MetaNetX MNXR103822

19. MAR02518, EC 4.2.1.134
   3(S)-hydroxy-docosa-10,13,16,19-all-cis-tetraenoyl-CoA -> H2O + trans,cis,cis,cis,cis-2,10,13,16,19-docosapentaenoyl-CoA  (cytosol)
   Genes: HACD3 or HIGD2A or HACD1 or HACD4 or HACD2
   Evidence: PMID 10970790, 10970790
   MetaNetX MNXR103823

20. MAR02520, EC 1.3.1.93
   H+ + NADPH + trans,cis,cis,cis,cis-2,10,13,16,19-docosapentaenoyl-CoA -> 10,13,16,19-docosatetraenoyl-CoA + NADP+  (cytosol)
   Genes: TECR or TECRL
   Evidence: PMID 10970790, 10970790
   MetaNetX MNXR103820

21. MAR02522, EC 2.3.1.199
   10,13,16,19-docosatetraenoyl-CoA + H+ + malonyl-CoA -> 3-oxo-tetracosa-12,15,18,21-all-cis-tetraenoyl-CoA + CO2 + CoA  (cytosol)
   Genes: ELOVL5 or ELOVL1 or ELOVL4 or ELOVL3 or ELOVL7 or ELOVL6 or ELOVL2
   Evidence: PMID 10970790, 10970790
   MetaNetX MNXR103825

22. MAR02524, EC 1.1.1.330
   3-oxo-tetracosa-12,15,18,21-all-cis-tetraenoyl-CoA + H+ + NADPH -> 3(S)-hydroxy-tetracosa-12,15,18,21-all-cis-tetraenoyl-CoA + NADP+  (cytosol)
   Genes: HSD17B12
   Evidence: PMID 10970790, 10970790
   MetaNetX MNXR103826

23. MAR02526, EC 4.2.1.134
   3(S)-hydroxy-tetracosa-12,15,18,21-all-cis-tetraenoyl-CoA -> H2O + trans,cis,cis,cis,cis-2,12,15,18,21-tetracosapentaenoyl-CoA  (cytosol)
   Genes: HACD3 or HIGD2A or HACD1 or HACD4 or HACD2
   Evidence: PMID 10970790, 10970790
   MetaNetX MNXR103827

24. MAR02528, EC 1.3.1.93
   H+ + NADPH + trans,cis,cis,cis,cis-2,12,15,18,21-tetracosapentaenoyl-CoA -> 12,15,18,21-tetracosatetraenoyl-CoA + NADP+  (cytosol)
   Genes: TECR or TECRL
   Evidence: PMID 10970790, 10970790
   MetaNetX MNXR103824

25. MAR02510, EC 1.3.3.6
   (6Z,9Z,12Z,15Z,18Z,21Z)-tetracosahexaenoyl-CoA + O2 -> delta2-THA-CoA + H2O2  (peroxisome)
   Genes: ACOX3 or ACOX1
   Evidence: PMID 11734209, 11734209

26. MAR02511, EC 4.2.1.17
   delta2-THA-CoA + H2O -> 3-hydroxy-THA-CoA  (peroxisome)
   Genes: HADHA and EHHADH and ECI1 and ECI2
   Evidence: PMID 11734209, 11734209

27. MAR02512, EC 1.1.1.35, 1.1.1.211
   3-hydroxy-THA-CoA + NAD+ -> 3-keto-THA-CoA + H+ + NADH  (peroxisome)
   Genes: ACAA1 and EHHADH and HSD17B4
   Evidence: PMID 11734209, 11734209

28. MAR02513, EC 2.3.1.16
   3-keto-THA-CoA + CoA -> (4Z,7Z,10Z,13Z,16Z,19Z)-docosahexaenoyl-CoA + acetyl-CoA  (peroxisome)
   Genes: ACAA1 and MYO5B
   Evidence: PMID 11734209, 11734209
   KEGG R07937

29. MAR02530, EC 2.3.1.199
   H+ + linolenoyl-CoA + malonyl-CoA -> 3-oxoeicosa-cis,cis,cis-11,14,17-trienoyl-CoA + CO2 + CoA  (cytosol)
   Genes: ELOVL5 or ELOVL1 or ELOVL4 or ELOVL3 or ELOVL7 or ELOVL6 or ELOVL2
   Evidence: PMID 10970790, 10970790
   MetaNetX MNXR103812

30. MAR02533, EC 1.1.1.330
   3-oxoeicosa-cis,cis,cis-11,14,17-trienoyl-CoA + H+ + NADPH -> (3S)-hydroxy-eicosa-cis,cis,cis-11,14,17-trienoyl-CoA + NADP+  (cytosol)
   Genes: HSD17B12
   Evidence: PMID 10970790, 10970790
   MetaNetX MNXR103813

31. MAR02535, EC 4.2.1.134
   (3S)-hydroxy-eicosa-cis,cis,cis-11,14,17-trienoyl-CoA -> H2O + trans,cis,cis,cis-2,11,14,17-eicosatetraenoyl-CoA  (cytosol)
   Genes: HACD3 or HIGD2A or HACD1 or HACD4 or HACD2
   Evidence: PMID 10970790, 10970790
   MetaNetX MNXR103814

32. MAR02537, EC 1.3.1.93
   H+ + NADPH + trans,cis,cis,cis-2,11,14,17-eicosatetraenoyl-CoA -> (11Z,14Z,17Z)-eicosatrienoyl-CoA + NADP+  (cytosol)
   Genes: TECR or TECRL
   Evidence: PMID 10970790, 10970790
   MetaNetX MNXR103815

33. MAR02540, EC 2.3.1.199
   (11Z,14Z,17Z)-eicosatrienoyl-CoA + H+ + malonyl-CoA -> 3-oxo-docosa-13,16,19-all-cis-trienoyl-CoA + CO2 + CoA  (cytosol)
   Genes: ELOVL5 or ELOVL1 or ELOVL4 or ELOVL3 or ELOVL7 or ELOVL6 or ELOVL2
   Evidence: PMID 10970790, 10970790
   MetaNetX MNXR103821

34. MAR02541, EC 1.1.1.330
   3-oxo-docosa-13,16,19-all-cis-trienoyl-CoA + H+ + NADPH -> 3(S)-hydroxy-docosa-13,16,19-all-cis-trienoyl-CoA + NADP+  (cytosol)
   Genes: HSD17B12
   Evidence: PMID 10970790, 10970790
   MetaNetX MNXR103822

35. MAR02542, EC 4.2.1.134
   3(S)-hydroxy-docosa-13,16,19-all-cis-trienoyl-CoA -> H2O + trans,cis,cis,cis-2,13,16,19-docosatetraenoyl-CoA  (cytosol)
   Genes: HACD3 or HIGD2A or HACD1 or HACD4 or HACD2
   Evidence: PMID 10970790, 10970790
   MetaNetX MNXR103823

36. MAR02543, EC 1.3.1.93
   H+ + NADPH + trans,cis,cis,cis-2,13,16,19-docosatetraenoyl-CoA -> 13,16,19-docosatrienoyl-CoA + NADP+  (cytosol)
   Genes: TECR or TECRL
   Evidence: PMID 10970790, 10970790
   MetaNetX MNXR103820

37. MAR02544, EC 1.13.11.34
   EPA + O2 -> 5(S)-HpEPE  (cytosol)
   Genes: ALOX5
   Evidence: PMID 10617998
   MetaNetX MNXR103921

38. MAR02545
   5(S)-HEPE + H2O <-> 5(S)-HpEPE + 2 H+  (cytosol)
   Evidence: PMID 6330066
   MetaNetX MNXR103927

39. MAR02549
   5(S)-HpEPE <-> H2O + leukotriene A5  (cytosol)
   Evidence: PMID 8847485
   MetaNetX MNXR103922

40. MAR02550
   H2O + leukotriene A5 -> 5,12-dihydroxy-(6E)-LTB5  (cytosol)
   Evidence: PMID 8847485
   MetaNetX MNXR103926

41. MAR02551, EC 3.3.2.6
   H2O + leukotriene A5 <-> leukotriene B5  (cytosol)
   Genes: LTA4H
   Evidence: PMID 6330066, 6096400
   MetaNetX MNXR103925

42. MAR02553, EC 1.14.13.30
   H+ + leukotriene B5 + NADPH + O2 -> 20-hydroxy-LTB5 + H2O + NADP+  (cytosol)
   Genes: CYP4F11 or CYP4F22 or CYP4F2 or CYP4F8 or CYP4F3
   Evidence: PMID 8847485
   MetaNetX MNXR103937

43. MAR02552, EC 4.4.1.20
   GSH + leukotriene A5 <-> leukotriene C5  (cytosol)
   Genes: LTC4S
   Evidence: PMID 6096400, 6330066
   MetaNetX MNXR103929

44. MAR02556, EC 2.3.2.2
   H2O + leukotriene C5 <-> glutamate + leukotriene D5  (cytosol)
   Genes: GGT5 or GGT1 or GGTLC2 or GGT7 or GGT2P or GGT6 or GGTLC3
   Evidence: PMID 6096400, 6330066
   MetaNetX MNXR103928

45. MAR02546, EC 1.1.1.184
   5(S)-HEPE + NADP+ <-> 5-oxo-EPE + H+ + NADPH  (cytosol)
   Genes: DHRS4 or CBR1 or CBR3
   Evidence: PMID 8847485
   MetaNetX MNXR103935

46. MAR02548, EC 1.1.1.184
   5(S)-HEPE + NADP+ <-> 5-oxo-EPE + H+ + NADPH  (peroxisome)
   Genes: DHRS4 or CBR1 or CBR3
   Evidence: PMID 8847485
   MetaNetX MNXR103935

47. MAR02555, EC 1.14.13.30
   H+ + leukotriene B5 + NADPH + O2 -> 20-hydroxy-LTB5 + H2O + NADP+  (endoplasmic reticulum)
   Genes: CYP4F11 or CYP4F22 or CYP4F2 or CYP4F8 or CYP4F3
   Evidence: PMID 8847485
   MetaNetX MNXR103937

48. MAR02557, EC 1.14.99.1
   EPA + O2 -> 15(R)-HpEPE  (cytosol)
   Genes: PTGS2 or PTGS1
   Evidence: PMID 11034610
   MetaNetX MNXR103923

49. MAR02558
   15(R)-HpEPE -> 15(S)-HpEPE  (cytosol) Closed in the default model.

50. MAR02560
   15(R)-HEPE + H2O <-> 15(R)-HpEPE + 2 H+  (cytosol)

51. MAR02559
   15(S)-HEPE + H2O -> 15(S)-HpEPE + 2 H+  (cytosol)
   Evidence: PMID 11034610
   MetaNetX MNXR103924 Closed in the default model.

52. MAR02561, EC 1.13.11.34
   15(R)-HEPE + O2 -> 5(S),6(S)-epoxy-15(R)-HEPE + H2O  (cytosol)
   Genes: ALOX5
   MetaNetX MNXR103931

53. MAR02562, EC 3.3.2.9, 3.3.2.10
   5(S),6(S)-epoxy-15(R)-HEPE + H2O -> 15-epi-lipoxin B5  (cytosol)
   Genes: EPHX2 or EPHX1
   Evidence: PMID 11034610
   MetaNetX MNXR103933

54. MAR02563, EC 3.3.2.9, 3.3.2.10
   5(S),6(S)-epoxy-15(R)-HEPE + H2O -> 15-epi-lipoxin A5  (cytosol)
   Genes: EPHX2 or EPHX1
   Evidence: PMID 11034610
   MetaNetX MNXR103934

55. MAR02565, EC 1.13.11.34
   EPA + O2 -> 5(S)-HpEPE  (nucleus)
   Genes: ALOX5
   Evidence: PMID 10617998
   MetaNetX MNXR103921

56. MAR02566, EC 1.14.99.1
   EPA + O2 -> 15(R)-HpEPE  (nucleus)
   Genes: PTGS2 or PTGS1
   Evidence: PMID 11034610
   MetaNetX MNXR103923

57. MAR02567
   15(R)-HEPE + H2O <-> 15(R)-HpEPE + 2 H+  (nucleus)

58. MAR02568, EC 1.13.11.34
   15(R)-HEPE + O2 -> 5(S),6(S)-epoxy-15(R)-HEPE + H2O  (nucleus)
   Genes: ALOX5
   Evidence: PMID 11034610
   MetaNetX MNXR103931

59. MAR02570, EC 1.14.99.1
   EPA + O2 -> 15(R)-HpEPE  (endoplasmic reticulum)
   Genes: PTGS2 or PTGS1
   Evidence: PMID 11034610
   MetaNetX MNXR103923

60. MAR02571
   15(R)-HEPE + H2O <-> 15(R)-HpEPE + 2 H+  (endoplasmic reticulum)

61. MAR02572, EC 1.13.11.34
   15(R)-HEPE + O2 -> 5(S),6(S)-epoxy-15(R)-HEPE + H2O  (endoplasmic reticulum)
   Genes: ALOX5
   Evidence: PMID 11034610
   MetaNetX MNXR103931

62. MAR02573, EC 3.3.2.9, 3.3.2.10
   5(S),6(S)-epoxy-15(R)-HEPE + H2O -> 15-epi-lipoxin A5  (endoplasmic reticulum)
   Genes: EPHX2 or EPHX1
   Evidence: PMID 11034610
   MetaNetX MNXR103934

63. MAR02574, EC 3.3.2.9, 3.3.2.10
   5(S),6(S)-epoxy-15(R)-HEPE + H2O -> 15-epi-lipoxin B5  (endoplasmic reticulum)
   Genes: EPHX2 or EPHX1
   Evidence: PMID 11034610
   MetaNetX MNXR103933

64. MAR02576, EC 1.14.99.1
   EPA + O2 -> 15(R)-HpEPE  (peroxisome)
   Genes: PTGS2 or PTGS1
   Evidence: PMID 11034610
   MetaNetX MNXR103923

65. MAR02577
   15(R)-HEPE + H2O <-> 15(R)-HpEPE + 2 H+  (peroxisome)

66. MAR02578, EC 1.13.11.34
   15(R)-HEPE + O2 -> 5(S),6(S)-epoxy-15(R)-HEPE + H2O  (peroxisome)
   Genes: ALOX5
   MetaNetX MNXR103931

67. MAR02579, EC 3.3.2.9, 3.3.2.10
   5(S),6(S)-epoxy-15(R)-HEPE + H2O -> 15-epi-lipoxin A5  (peroxisome)
   Genes: EPHX2 or EPHX1
   Evidence: PMID 11034610
   MetaNetX MNXR103934

68. MAR02580, EC 3.3.2.9, 3.3.2.10
   5(S),6(S)-epoxy-15(R)-HEPE + H2O -> 15-epi-lipoxin B5  (peroxisome)
   Genes: EPHX2 or EPHX1
   Evidence: PMID 11034610
   MetaNetX MNXR103933

69. MAR02581, EC 1.14.99.1
   EPA + H+ + NADPH + 2 O2 -> H2O + NADP+ + PGH3  (cytosol)
   Genes: PTGS2 or PTGS1 or TBCB

70. MAR02583, EC 5.3.99.3
   PGH3 <-> prostaglandin E3  (cytosol)
   Genes: PTGES3 or PTGES2 or PTGES
   Evidence: PMID 12234478
   MetaNetX MNXR103930

71. MAR02582, EC 1.14.99.1
   EPA + H+ + NADPH + 2 O2 -> H2O + NADP+ + PGH3  (nucleus)
   Genes: PTGS2 or PTGS1 or TBCB

72. MAR02584, EC 5.3.99.3
   PGH3 <-> prostaglandin E3  (nucleus)
   Genes: PTGES3 or PTGES2 or PTGES
   Evidence: PMID 12234478
   MetaNetX MNXR103930

73. MAR02586, EC 1.13.11.34
   (18R)-HEPE + O2 -> 5,6-epoxy,(18R)-HEPE + H2O  (cytosol)
   Genes: ALOX5
   MetaNetX MNXR103936

74. MAR02587
   5,12,18R-TriHEPE <-> 5,6-epoxy,(18R)-HEPE + H2O  (cytosol)
   Evidence: PMID 11034610
   MetaNetX MNXR103932

75. MAR02588, EC 1.13.11.34
   (18R)-hydroxy-(5Z,8Z,11Z,14Z,16E)-eicosapentaenoic acid + O2 <-> 5,6-epoxy,(18R)-HEPE + H2O  (cytosol)
   Genes: ALOX5
   Evidence: PMID 11034610
   MetaNetX MNXR103936

Subsystem: Omega-3 fatty acid metabolism